blankName (saracardoso/Metabolic_Models): N-glycan metabolism
Organism: Homo sapiens
84 reactions and 69 genes.

1. MAR07274, EC 2.4.1.258
   dolichyl-phosphate-D-mannose + G00006 -> dolichyl-phosphate + G10595 + H+  (endoplasmic reticulum)
   Genes: ALG3

2. MAR07261, EC 2.4.1.256
   dolichyl-phosphate + H2O -> dolichol + Pi  (endoplasmic reticulum)
   Genes: ALG10

3. Dolichol Diffusion, Human (Uterus) (MAR00333), EC 3.6.1.43
   dolichol [endoplasmic reticulum] -> dolichol [cytosol] Closed in the default model.

4. MAR07263, EC 2.7.1.108
   CTP + dolichol -> CDP + dolichyl-phosphate + H+  (cytosol)
   Genes: DOLK

5. MAR07264, EC 2.7.8.15
   dolichyl-phosphate + UDP-N-acetylglucosamine -> N-acetyl-D-glucosaminyldiphosphodolichol + UMP  (cytosol)
   Genes: DPAGT1

6. MAR07265, EC 2.4.1.141
   N-acetyl-D-glucosaminyldiphosphodolichol + UDP-N-acetylglucosamine -> H+ + N,N-chitobiosyldiphosphodolichol + UDP  (cytosol)
   Genes: ALG13 or ALG14

7. MAR07266, EC 2.4.1.142
   GDP-mannose + N,N-chitobiosyldiphosphodolichol -> beta-D-mannosyldiacetylchitobiosyldiphosphodolichol + GDP + H+  (cytosol)
   Genes: ALG1

8. MAR07267, EC 2.4.1.132
   beta-D-mannosyldiacetylchitobiosyldiphosphodolichol + GDP-mannose -> alpha-D-mannosyl-beta-D-mannosyl-diacetylchitobiosyldiphosphodolichol + GDP + H+  (cytosol)
   Genes: ALG2

9. MAR07268, EC 2.4.1.257
   alpha-D-mannosyl-beta-D-mannosyl-diacetylchitobiosyldiphosphodolichol + GDP-mannose -> G00005 + GDP + H+  (cytosol)
   Genes: ALG2

10. MAR07269, EC 2.4.1.131
   G00005 + GDP-mannose -> G10526 + GDP + H+  (cytosol)
   Genes: ALG11

11. MAR07270, EC 2.4.1.131
   G10526 + GDP-mannose -> G00006 + GDP + H+  (cytosol)
   Genes: ALG11

12. MAR07271, EC 2.4.1.83
   dolichyl-phosphate + GDP-mannose -> dolichyl-phosphate-D-mannose + GDP  (cytosol)
   Genes: (DPM1 and DPM2 and DPM3) or ALG12

13. UDPglucose:Dolichyl-Phosphate Beta-D-Glucosyltransferase (Liver) (MAR01818), EC 2.4.1.117
   dolichyl-phosphate + UDP-glucose -> UDP + dolichyl-D-glucosyl-phosphate  (cytosol)
   Genes: ALG5
   Evidence: PMID 8280060

14. Dolichyl Beta-D-Glucosyl Phosphate Flippase (Liver) (MAR00316)
   dolichyl-D-glucosyl-phosphate [cytosol] -> dolichyl-D-glucosyl-phosphate [endoplasmic reticulum]
   Evidence: PMID 12137737

15. MAR07279, EC 2.4.1.267
   dolichyl-D-glucosyl-phosphate + G00007 -> dolichyl-phosphate + G10598 + H+  (endoplasmic reticulum)
   Genes: ALG6

16. MAR07278, EC 2.4.1.117
   dolichyl-phosphate + UDP-glucose -> dolichyl-D-glucosyl-phosphate + UDP  (endoplasmic reticulum)
   Genes: ALG5

17. MAR07280, EC 2.4.1.265
   dolichyl-D-glucosyl-phosphate + G10598 -> dolichyl-phosphate + G10599 + H+  (endoplasmic reticulum)
   Genes: ALG8

18. MAR07281, EC 2.4.1.256
   dolichyl-D-glucosyl-phosphate + G10599 -> (Glc)3 (GlcNAc)2 (Man)9 (PP-Dol)1 + dolichyl-phosphate + H+  (endoplasmic reticulum)
   Genes: ALG10 or ALG10B or ALG8

19. MAR07285, EC 2.4.99.18
   (Glc)3 (GlcNAc)2 (Man)9 (PP-Dol)1 + [protein]-L-asparagine -> (alpha-D-Glucosyl)3-(alpha-D-mannosyl)8-beta-D-mannosyl-diacetylchitobiosyl-L-asparagine (protein) + dolichyl-diphosphate + H+  (endoplasmic reticulum)
   Genes: (RPN2 and DAD1 and STT3A and RPN1 and DDOST) or (TUSC3 and RPN2 and DAD1 and STT3B and RPN1 and DDOST)

20. MAR07286, EC 3.2.1.106
   (alpha-D-Glucosyl)3-(alpha-D-mannosyl)8-beta-D-mannosyl-diacetylchitobiosyl-L-asparagine (protein) + H2O -> (alpha-D-Glucosyl)2-(alpha-D-mannosyl)8-beta-D-mannosyl-diacetylchitobiosyl-L-asparagine (protein) + glucose  (endoplasmic reticulum)
   Genes: MOGS

21. MAR07287, EC 3.2.1.84
   (alpha-D-Glucosyl)2-(alpha-D-mannosyl)8-beta-D-mannosyl-diacetylchitobiosyl-L-asparagine (protein) + H2O -> (alpha-D-Glucosyl)-(alpha-D-mannosyl)8-beta-D-mannosyl-diacetylchitobiosyl-L-asparagine (protein) + glucose  (endoplasmic reticulum)
   Genes: GANAB

22. MAR07288
   (alpha-D-Glucosyl)-(alpha-D-mannosyl)8-beta-D-mannosyl-diacetylchitobiosyl-L-asparagine (protein) + H2O -> glucosyl-(alpha-D-mannosyl)7-beta-D-mannosyl-diacetylchitobiosyl-L-asparagine, isoform C (protein) + mannose  (endoplasmic reticulum) Closed in the default model.

23. MAR07291, EC 3.2.1.113
   glucosyl-(alpha-D-mannosyl)7-beta-D-mannosyl-diacetylchitobiosyl-L-asparagine, isoform C (protein) + H2O -> glucosyl-(alpha-D-mannosyl)6-beta-D-mannosyl-diacetylchitobiosyl-L-asparagine (protein) + mannose  (endoplasmic reticulum)
   Genes: MAN1A1 or MAN1C1 or MAN1B1 or MAN1A2 Closed in the default model.

24. MAR07289, EC 3.2.1.113
   (alpha-D-Glucosyl)-(alpha-D-mannosyl)8-beta-D-mannosyl-diacetylchitobiosyl-L-asparagine (protein) + H2O -> glucosyl-(alpha-D-mannosyl)7-beta-D-mannosyl-diacetylchitobiosyl-L-asparagine, isoform B (protein) + mannose  (endoplasmic reticulum)
   Genes: MAN1A1 or MAN1C1 or MAN1B1 or MAN1A2

25. MAR07292
   glucosyl-(alpha-D-mannosyl)7-beta-D-mannosyl-diacetylchitobiosyl-L-asparagine, isoform B (protein) + H2O -> glucosyl-(alpha-D-mannosyl)6-beta-D-mannosyl-diacetylchitobiosyl-L-asparagine (protein) + mannose  (endoplasmic reticulum)

26. MAR07290
   (alpha-D-Glucosyl)-(alpha-D-mannosyl)8-beta-D-mannosyl-diacetylchitobiosyl-L-asparagine (protein) + H2O -> (alpha-D-mannosyl)8-beta-D-mannosyl-diacetylchitobiosyl-L-asparagine (protein) + glucose  (endoplasmic reticulum) Closed in the default model.

27. MAR07293, EC 3.2.1.113
   (alpha-D-mannosyl)8-beta-D-mannosyl-diacetylchitobiosyl-L-asparagine (protein) + H2O -> (alpha-D-mannosyl)7-beta-D-mannosyl-diacetylchitobiosyl-L-asparagine, isoform B (protein) + mannose  (endoplasmic reticulum)
   Genes: MAN1A1 or MAN1C1 or MAN1B1 or MAN1A2 Closed in the default model.

28. MAR08691
   dolichyl-diphosphate + H2O -> dolichyl-phosphate + H+ + Pi  (endoplasmic reticulum)
   Genes: DOLPP1

29. MAR08692
   dolichyl-D-glucosyl-phosphate + H2O -> dolichyl-phosphate + glucose + H+  (endoplasmic reticulum) Closed in the default model.

30. MAR07275, EC 2.4.1.259
   dolichyl-phosphate-D-mannose + G10595 -> dolichyl-phosphate + G10596 + H+  (endoplasmic reticulum)
   Genes: (DPM1 and DPM2 and DPM3) or ALG9

31. MAR07276, EC 2.4.1.260
   dolichyl-phosphate-D-mannose + G10596 -> dolichyl-phosphate + G10597 + H+  (endoplasmic reticulum)
   Genes: ALG12 or ALG3

32. MAR07277, EC 2.4.1.261
   dolichyl-phosphate-D-mannose + G10597 -> dolichyl-phosphate + G00007 + H+  (endoplasmic reticulum)
   Genes: ALG9

33. MAR07301
   (alpha-D-Glucosyl)3-(alpha-D-mannosyl)8-beta-D-mannosyl-diacetylchitobiosyl-L-asparagine (protein) + 4 H2O -> (alpha-D-mannosyl)7-beta-D-mannosyl-diacetylchitobiosyl-L-asparagine, isoform A (protein) + 3 glucose + mannose  (Golgi apparatus) Closed in the default model.

34. MAR07310, EC 3.2.1.113
   (alpha-D-mannosyl)7-beta-D-mannosyl-diacetylchitobiosyl-L-asparagine, isoform A (protein) + H2O -> (alpha-D-mannosyl)6-beta-D-mannosyl-diacetylchitobiosyl-L-asparagine (protein) (A) + mannose  (Golgi apparatus)
   Genes: MAN1A1 or MAN1C1 or MAN1B1 or MAN1A2 Closed in the default model.

35. MAR07315, EC 3.2.1.113
   (alpha-D-mannosyl)6-beta-D-mannosyl-diacetylchitobiosyl-L-asparagine (protein) (A) + H2O -> (alpha-D-mannosyl)5-beta-D-mannosyl-diacetylchitobiosyl-L-asparagine (protein) (C) + mannose  (Golgi apparatus)
   Genes: MAN1A1 or MAN1C1 or MAN1B1 or MAN1A2 Closed in the default model.

36. MAR07320, EC 3.2.1.113
   (alpha-D-mannosyl)5-beta-D-mannosyl-diacetylchitobiosyl-L-asparagine (protein) (C) + H2O -> (alpha-D-mannosyl)4-beta-D-mannosyl-diacetylchitobiosyl-L-asparagine (protein) + mannose  (Golgi apparatus)
   Genes: MAN1A1 or MAN1C1 or MAN1B1 or MAN1A2 Closed in the default model.

37. MAR07323, EC 2.4.1.101
   (alpha-D-mannosyl)4-beta-D-mannosyl-diacetylchitobiosyl-L-asparagine (protein) + UDP-N-acetylglucosamine -> H+ + nm4masn + UDP  (Golgi apparatus)
   Genes: MGAT1

38. MAR07324, EC 3.2.1.114
   2 H2O + nm4masn -> 2 mannose + nm2masn  (Golgi apparatus)
   Genes: MAN2A1 or MAN2A2

39. MAR07325, EC 2.4.1.143
   nm2masn + UDP-N-acetylglucosamine -> H+ + n2m2masn + UDP  (Golgi apparatus)
   Genes: MGAT2

40. MAR07326, EC 2.4.1.144
   n2m2masn + UDP-N-acetylglucosamine -> H+ + n2m2nmasn + UDP  (Golgi apparatus)
   Genes: MGAT3

41. MAR07327, EC 2.4.1.145
   n2m2masn + UDP-N-acetylglucosamine -> G00020 + H+ + UDP  (Golgi apparatus)
   Genes: MGAT4A or MGAT4B or MGAT4C

42. MAR07328, EC 2.4.1.155
   G00020 + UDP-N-acetylglucosamine -> G00021 + H+ + UDP  (Golgi apparatus)
   Genes: MGAT5

43. MAR07329, EC 2.4.1.201
   G00021 + UDP-N-acetylglucosamine -> G00022 + H+ + UDP  (Golgi apparatus)
   Genes: MGAT4C
   Evidence: PMID 10570912

44. MAR07332, EC 2.4.1.68
   GDP-L-fucose + n2m2masn -> fn2m2masn + GDP + H+  (Golgi apparatus)
   Genes: FUT8

45. MAR07333, EC 2.4.1.38
   fn2m2masn + 2 UDP-galactose -> 2 H+ + l2fn2m2masn + 2 UDP  (Golgi apparatus)
   Genes: B4GALT1 or B4GALT2 or B4GALT5 or B4GALT3

46. MAR07334, EC 2.4.99.1
   2 CMP-N-acetylneuraminate + l2fn2m2masn -> 2 CMP + 2 H+ + PA6  (Golgi apparatus)
   Genes: ST6GAL1 or ST6GAL2 Closed in the default model.

47. MAR08693, EC 2.4.1.145
   n2m2masn + UDP-N-acetylglucosamine -> H+ + n3m2masn + UDP  (Golgi apparatus)
   Genes: MGAT4A or MGAT4B or MGAT4C

48. MAR08694, EC 2.4.1.155
   n3m2masn + UDP-N-acetylglucosamine -> H+ + n4m2masn + UDP  (Golgi apparatus)
   Genes: MGAT5

49. MAR08695
   n4m2masn + UDP-N-acetylglucosamine -> H+ + n5m2masn + UDP  (Golgi apparatus)

50. MAR07313, EC 3.2.1.113
   (alpha-D-mannosyl)7-beta-D-mannosyl-diacetylchitobiosyl-L-asparagine, isoform A (protein) + H2O -> (alpha-D-mannosyl)6-beta-D-mannosyl-diacetylchitobiosyl-L-asparagine (protein) (C) + mannose  (Golgi apparatus)
   Genes: MAN1A1 or MAN1C1 or MAN1B1 or MAN1A2 Closed in the default model.

51. MAR07319, EC 3.2.1.113
   (alpha-D-mannosyl)6-beta-D-mannosyl-diacetylchitobiosyl-L-asparagine (protein) (C) + H2O -> (alpha-D-mannosyl)5-beta-D-mannosyl-diacetylchitobiosyl-L-asparagine (protein) (C) + mannose  (Golgi apparatus)
   Genes: MAN1A1 or MAN1C1 or MAN1B1 or MAN1A2 Closed in the default model.

52. MAR07302
   (alpha-D-Glucosyl)2-(alpha-D-mannosyl)8-beta-D-mannosyl-diacetylchitobiosyl-L-asparagine (protein) + 3 H2O -> (alpha-D-mannosyl)7-beta-D-mannosyl-diacetylchitobiosyl-L-asparagine, isoform A (protein) + 2 glucose + mannose  (Golgi apparatus) Closed in the default model.

53. MAR07303
   (alpha-D-Glucosyl)-(alpha-D-mannosyl)8-beta-D-mannosyl-diacetylchitobiosyl-L-asparagine (protein) + 2 H2O -> (alpha-D-mannosyl)7-beta-D-mannosyl-diacetylchitobiosyl-L-asparagine, isoform A (protein) + glucose + mannose  (Golgi apparatus) Closed in the default model.

54. MAR07304
   glucosyl-(alpha-D-mannosyl)7-beta-D-mannosyl-diacetylchitobiosyl-L-asparagine, isoform C (protein) + 2 H2O -> (alpha-D-mannosyl)6-beta-D-mannosyl-diacetylchitobiosyl-L-asparagine (protein) (C) + glucose + mannose  (Golgi apparatus) Closed in the default model.

55. MAR07305
   glucosyl-(alpha-D-mannosyl)7-beta-D-mannosyl-diacetylchitobiosyl-L-asparagine, isoform B (protein) + 2 H2O -> (alpha-D-mannosyl)6-beta-D-mannosyl-diacetylchitobiosyl-L-asparagine (protein) (B2) + glucose + mannose  (Golgi apparatus) Closed in the default model.

56. MAR07317, EC 3.2.1.113
   (alpha-D-mannosyl)6-beta-D-mannosyl-diacetylchitobiosyl-L-asparagine (protein) (B2) + H2O -> (alpha-D-mannosyl)5-beta-D-mannosyl-diacetylchitobiosyl-L-asparagine (protein) (B1) + mannose  (Golgi apparatus)
   Genes: MAN1A1 or MAN1C1 or MAN1B1 or MAN1A2 Closed in the default model.

57. MAR07321, EC 3.2.1.113
   (alpha-D-mannosyl)5-beta-D-mannosyl-diacetylchitobiosyl-L-asparagine (protein) (B1) + H2O -> (alpha-D-mannosyl)4-beta-D-mannosyl-diacetylchitobiosyl-L-asparagine (protein) + mannose  (Golgi apparatus)
   Genes: MAN1A1 or MAN1C1 or MAN1B1 or MAN1A2

58. MAR07318, EC 3.2.1.113
   (alpha-D-mannosyl)6-beta-D-mannosyl-diacetylchitobiosyl-L-asparagine (protein) (B2) + H2O -> (alpha-D-mannosyl)5-beta-D-mannosyl-diacetylchitobiosyl-L-asparagine (protein) (B2) + mannose  (Golgi apparatus)
   Genes: MAN1A1 or MAN1C1 or MAN1B1 or MAN1A2 Closed in the default model.

59. MAR07322, EC 3.2.1.113
   (alpha-D-mannosyl)5-beta-D-mannosyl-diacetylchitobiosyl-L-asparagine (protein) (B2) + H2O -> (alpha-D-mannosyl)4-beta-D-mannosyl-diacetylchitobiosyl-L-asparagine (protein) + mannose  (Golgi apparatus)
   Genes: MAN1A1 or MAN1C1 or MAN1B1 or MAN1A2 Closed in the default model.

60. MAR07306
   glucosyl-(alpha-D-mannosyl)6-beta-D-mannosyl-diacetylchitobiosyl-L-asparagine (protein) + 2 H2O -> (alpha-D-mannosyl)5-beta-D-mannosyl-diacetylchitobiosyl-L-asparagine (protein) (B1) + glucose + mannose  (Golgi apparatus)

61. MAR07308, EC 3.2.1.113
   (alpha-D-mannosyl)8-beta-D-mannosyl-diacetylchitobiosyl-L-asparagine (protein) + H2O -> (alpha-D-mannosyl)7-beta-D-mannosyl-diacetylchitobiosyl-L-asparagine, isoform A (protein) + mannose  (Golgi apparatus)
   Genes: MAN1A1 or MAN1C1 or MAN1B1 or MAN1A2 Closed in the default model.

62. MAR07309, EC 3.2.1.113
   (alpha-D-mannosyl)8-beta-D-mannosyl-diacetylchitobiosyl-L-asparagine (protein) + H2O -> (alpha-D-mannosyl)7-beta-D-mannosyl-diacetylchitobiosyl-L-asparagine, isoform C (protein) + mannose  (Golgi apparatus)
   Genes: MAN1A1 or MAN1C1 or MAN1B1 or MAN1A2 Closed in the default model.

63. MAR07314, EC 3.2.1.113
   (alpha-D-mannosyl)7-beta-D-mannosyl-diacetylchitobiosyl-L-asparagine, isoform C (protein) + H2O -> (alpha-D-mannosyl)6-beta-D-mannosyl-diacetylchitobiosyl-L-asparagine (protein) (C) + mannose  (Golgi apparatus)
   Genes: MAN1A1 or MAN1C1 or MAN1B1 or MAN1A2 Closed in the default model.

64. MAR07311, EC 3.2.1.113
   (alpha-D-mannosyl)7-beta-D-mannosyl-diacetylchitobiosyl-L-asparagine, isoform B (protein) + H2O -> (alpha-D-mannosyl)6-beta-D-mannosyl-diacetylchitobiosyl-L-asparagine (protein) (B1) + mannose  (Golgi apparatus)
   Genes: MAN1A1 or MAN1C1 or MAN1B1 or MAN1A2 Closed in the default model.

65. MAR07316, EC 3.2.1.113
   (alpha-D-mannosyl)6-beta-D-mannosyl-diacetylchitobiosyl-L-asparagine (protein) (B1) + H2O -> (alpha-D-mannosyl)5-beta-D-mannosyl-diacetylchitobiosyl-L-asparagine (protein) (B1) + mannose  (Golgi apparatus)
   Genes: MAN1A1 or MAN1C1 or MAN1B1 or MAN1A2 Closed in the default model.

66. MAR07312, EC 3.2.1.113
   (alpha-D-mannosyl)7-beta-D-mannosyl-diacetylchitobiosyl-L-asparagine, isoform B (protein) + H2O -> (alpha-D-mannosyl)6-beta-D-mannosyl-diacetylchitobiosyl-L-asparagine (protein) (B2) + mannose  (Golgi apparatus)
   Genes: MAN1A1 or MAN1C1 or MAN1B1 or MAN1A2 Closed in the default model.

67. MAR07580, EC 3.2.1.51
   H2O + PA6 -> 6-deoxy-L-galactose + de-Fuc form of PA6  (extracellular)
   Genes: FUCA2 or FUCA1

68. MAR07582, EC 3.2.1.51
   H2O + PA6 -> 6-deoxy-L-galactose + de-Fuc form of PA6  (lysosome)
   Genes: FUCA2 or FUCA1

69. MAR07574, EC 3.5.1.26
   de-Fuc form of PA6 + H2O -> [protein]-L-asparagine + de-Fuc form of PA6 (wo peptide linkage)  (lysosome)
   Genes: AGA

70. MAR07575, EC 3.2.1.96
   de-Fuc form of PA6 (wo peptide linkage) + H2O -> de-Fuc, GlcNAc removed PA6 (wo peptide linkage) + N-acetylglucosamine  (lysosome)
   Genes: ENGASE

71. MAR07576, EC 3.4.16.5, 3.2.1.18, 3.2.1.23
   de-Fuc, GlcNAc removed PA6 (wo peptide linkage) + 2 H2O -> l2n2m2mn + 2 N-acetylneuraminate  (lysosome)
   Genes: CTSA or NEU2 or NEU3 or GLB1 or NEU4 or NEU1

72. MAR07577, EC 3.1.6.4, 3.2.1.18, 3.2.1.23, 3.4.16.5
   2 H2O + l2n2m2mn -> 2 galactose + n2m2mn  (lysosome)
   Genes: CTSA and GALNS and GLB1 and NEU1

73. MAR07578, EC 3.2.1.52
   2 H2O + n2m2mn -> (alpha-D-mannosyl)2-beta-D-mannosyl-N-acetylglucosamine + 2 N-acetylglucosamine  (lysosome)
   Genes: HEXB or HEXD or HEXA

74. MAR07428, EC 3.2.1.24
   (alpha-D-mannosyl)2-beta-D-mannosyl-N-acetylglucosamine + 2 H2O -> beta-1,4-mannose-N-acetylglucosamine + 2 mannose  (lysosome)
   Genes: MAN2B2 or MAN2B1 or MAN2C1

75. MAR07429, EC 3.2.1.25
   beta-1,4-mannose-N-acetylglucosamine + H2O -> mannose + N-acetylglucosamine  (lysosome)
   Genes: MANBA

76. MAR07585, EC 3.5.1.26
   H2O + n2m2nmasn -> [protein]-L-asparagine + n2m2nm  (lysosome)
   Genes: AGA

77. MAR07586
   H2O + n2m2nm -> n2m2nmn + N-acetylglucosamine  (lysosome)
   Genes: ENGASE

78. MAR07587, EC 3.2.1.52
   3 H2O + n2m2nmn -> (alpha-D-mannosyl)2-beta-D-mannosyl-N-acetylglucosamine + 3 N-acetylglucosamine  (lysosome)
   Genes: HEXB or HEXD or HEXA

79. MAR01532, EC 2.5.1.10
   PPi + trans,trans,cis-geranyl-geranyl-pp <-> dimethylallyl-PP + farnesyl-PP  (cytosol)
   Genes: GGPS1 or FDPS
   Evidence: PMID 9741684, 9054372

80. Farnesyltranstransferase (Trans, Trans, Cis-Geranylgeranyl Diphosphate-Generating) (MAR11409), EC 6.3.2.17
   farnesyl-PP + isopentenyl-pPP -> PPi + trans,trans,cis-geranyl-geranyl-pp  (cytosol) Closed in the default model.

81. MAR07254, EC 2.5.1.87
   16 isopentenyl-pPP + trans,trans,cis-geranyl-geranyl-pp -> dehydrodolichol-diphosphate + 16 PPi  (cytosol)
   Genes: DHDDS

82. MAR07258
   dehydrodolichol-diphosphate + H2O -> dehydrodolichol-phosphate + H+ + Pi  (cytosol)

83. MAR07259
   dehydrodolichol-phosphate + H2O -> dehydrodolichol + Pi  (cytosol)

84. MAR07260
   dehydrodolichol + H+ + NADPH -> dolichol + NADP+  (cytosol)

Genes: GGPS1, FDPS, DHDDS, ALG10, DOLK, DPAGT1, ALG13, ALG14, ALG1, ALG2, ALG11, DPM1, DPM2, DPM3, ALG12, ALG3, ALG9, ALG5, ALG6, ALG8, ALG10B, RPN2, DAD1, STT3A, RPN1, DDOST, TUSC3, STT3B, MOGS, GANAB, MAN1A1, MAN1C1, MAN1B1, MAN1A2, MGAT1, MAN2A1, MAN2A2, MGAT2, MGAT3, MGAT4A, MGAT4B, MGAT4C, MGAT5, FUT8, B4GALT1, B4GALT2, B4GALT5, B4GALT3, ST6GAL1, ST6GAL2, MAN2B2, MAN2B1, MAN2C1, MANBA, AGA, ENGASE, CTSA, NEU2, NEU3, GLB1, NEU4, NEU1, GALNS, HEXB, HEXD, HEXA, FUCA2, FUCA1, DOLPP1